One subsystem of AGORA2 Pseudomonas aeruginosa NCMG1179, a genome-scale metabolic model of Pseudomonas aeruginosa NCMG1179, version 2.01: 16 reactions and 22 genes.
Reactions are grouped by the subsystem they have in other AGORA2 strains.

reaction | equation | compartment | EC | gene rule | PMID
Erythrose 4-phosphate dehydrogenase | D-Erythrose 4-phosphate + H2O + NAD+ <-> 4-Phospho-D-erythronate + 2 H+ + NADH | cytoplasm | 1.2.1.72 | 1078464.3.3749.peg | -
Erythronate 4-phosphate (4per) dehydrogenase | 4-Phospho-D-erythronate + NAD+ <-> H+ + NADH + 2-Oxo-3-hydroxy-4-phosphobutanoate | cytoplasm | 1.1.1.290 | 1078464.3.1750_3.peg or 1078464.3.5805_4.peg | -
O-Phospho-4-hydroxy-L-threonine:2-oxoglutarate aminotransferase | L-glutamate + 2-Oxo-3-hydroxy-4-phosphobutanoate <-> 2-Oxoglutarate + O-Phospho-4-hydroxy-L-threonine | cytoplasm | 2.6.1.52 | 1078464.3.3724.peg | -
4-Hydroxy-L-threonine synthase | H2O + O-Phospho-4-hydroxy-L-threonine -> 4-Hydroxy-L-threonine + phosphate | cytoplasm | 4.2.3.1 | WP_003092622.1 or NCGM1179_RS03090 | -
NAD-dependent threonine 4-phosphate dehydrogenase | NAD+ + O-Phospho-4-hydroxy-L-threonine <-> 2-Amino-3-oxo-4-phosphonooxybutyrate + H+ + NADH | cytoplasm | 1.1.1.262 | 1078464.3.4171_6.peg | -
4-hydroxythreonine-4-phosphate dehydrogenase | 2-Amino-3-oxo-4-phosphonooxybutyrate + H+ -> 3-Amino-2-oxopropyl phosphate + CO2 | cytoplasm | 1.1.1.262 | NCGM1179_RS13500 or WP_003123450.1 or NCGM1179_RS21410 | -
pyridoxine 5-phosphate synthase | 3-Amino-2-oxopropyl phosphate + 1-deoxy-D-xylulose 5-phosphate -> 2 H2O + H+ + Pyridoxine 5-phosphate + phosphate | cytoplasm | 2.6.99.2 | 1078464.3.967.peg | -
Pyridoxine 5-Phosphate Oxidase | O2 + Pyridoxine 5-phosphate -> Hydrogen peroxide + Pyridoxal 5-phosphate | cytoplasm | 1.4.3.5 | 1078464.3.1406.peg | -
pyridoxine 5-phosphate oxidase (anaerboic | NAD+ + Pyridoxine 5-phosphate -> H+ + NADH + Pyridoxal 5-phosphate | cytoplasm | 1.4.3.5 | - | -
4-(phosphonooxy)threonine:NAD oxidoreductase | NAD+ + O-Phospho-4-hydroxy-L-threonine <-> 3-Amino-2-oxopropyl phosphate + CO2 + NADH | cytoplasm | - | WP_003123450.1 or NCGM1179_RS21410 or NCGM1179_RS13500 | -
Pyridoxamine Kinase | ATP + Pyridoxamine -> ADP + H+ + Pyridoxamine 5-phosphate | cytoplasm | 2.7.1.35 | NCGM1179_RS24910 or NCGM1179_RS11195 or NCGM1179_RS25015 or WP_003114124.1 | -
Pyridoxamine 5-Phosphate Oxidase | H2O + O2 + Pyridoxamine 5-phosphate -> Hydrogen peroxide + Ammonium + Pyridoxal 5-phosphate | cytoplasm | 1.4.3.5 | WP_003160653.1 or WP_003112073.1 or NCGM1179_RS07540 | -
Pyridoxine Kinase | ATP + Pyridoxine -> ADP + H+ + Pyridoxine 5-phosphate | cytoplasm | 2.7.1.35 | NCGM1179_RS24910 or NCGM1179_RS11195 or WP_003114124.1 or NCGM1179_RS25015 | -
Pyridoxine:Oxygen Oxidoreductase (Deaminating) irreversible | O2 + Pyridoxine -> Hydrogen peroxide + Pyridoxal | cytoplasm | - | NCGM1179_RS03220 or NCGM1179_RS03220 | -
Pyridoxal Dehydrogenase | H2O + O2 + Pyridoxal -> 4-pyridoxate + Hydrogen peroxide | cytoplasm | 1.2.3.8 | WP_003160090.1 | -
Pyridoxal Kinase | ATP + Pyridoxal -> ADP + H+ + Pyridoxal 5-phosphate | cytoplasm | 2.7.1.35 | 1078464.3.4873_11.peg | -

Subsystem: Vitamin B6 metabolism